Pathway: Valine, leucine and isoleucine biosynthesis - Pseudomonas sp. Y39-6
KEGG pathway psyq00290
Organism: Pseudomonas sp. Y39-6 (Prokaryotes > Bacteria > other Gammaproteobacteria > Pseudomonas)
The steps and any description are KEGG's general ones. This genome's genes are matched to them by orthology.
Class: Metabolism > Amino acid metabolism

## Valine/isoleucine biosynthesis, pyruvate => valine / 2-oxobutanoate => isoleucine (module M00019, complete in this genome)
1) Pyruvate => (S)-2-Acetolactate. (S)-2-Acetolactate + CO2 <=> 2 Pyruvate (R00226, EC 2.2.1.6). Catalysed by acetolactate synthase I/II/III large subunit: HXW90_08155, HXW90_10595, HXW90_26635; acetolactate synthase I/III small subunit: ilvN (HXW90_26630).
2) (S)-2-Acetolactate <=> 3-Hydroxy-3-methyl-2-oxobutanoic acid (R05071, EC 1.1.1.86). Catalysed by ketol-acid reductoisomerase: ilvC (HXW90_26625).
3) 3-Hydroxy-3-methyl-2-oxobutanoic acid <=> (R)-2,3-Dihydroxy-3-methylbutanoate. (R)-2,3-Dihydroxy-3-methylbutanoate + NADP+ <=> 3-Hydroxy-3-methyl-2-oxobutanoic acid + NADPH + H+ (R04440, EC 1.1.1.86). Catalysed by ketol-acid reductoisomerase: ilvC.
Alternative to steps 2-3: (S)-2-Acetolactate => (R)-2,3-Dihydroxy-3-methylbutanoate. (R)-2,3-Dihydroxy-3-methylbutanoate + NADP+ <=> (S)-2-Acetolactate + NADPH + H+ (R04439, EC 1.1.1.86). Catalysed by ketol-acid reductoisomerase: ilvC.
4) (R)-2,3-Dihydroxy-3-methylbutanoate => 3-Methyl-2-oxobutanoic acid. (R)-2,3-Dihydroxy-3-methylbutanoate <=> 3-Methyl-2-oxobutanoic acid + H2O (R04441, EC 4.2.1.9). Catalysed by dihydroxy-acid dehydratase: ilvD (HXW90_27095), ilvD (HXW90_29630).
5) 3-Methyl-2-oxobutanoic acid => L-Valine. L-Valine + 2-Oxoglutarate <=> 3-Methyl-2-oxobutanoic acid + L-Glutamate (R01214, EC 2.6.1.42). Catalysed by branched-chain amino acid aminotransferase: HXW90_19730.
6) New starting compound: 2-Oxobutanoate => (S)-2-Aceto-2-hydroxybutanoate. Pyruvate + 2-Oxobutanoate <=> (S)-2-Aceto-2-hydroxybutanoate + CO2 (R08648, EC 2.2.1.6). Catalysed by acetolactate synthase I/II/III large subunit: HXW90_08155, HXW90_10595, HXW90_26635; acetolactate synthase I/III small subunit: ilvN.
7) (S)-2-Aceto-2-hydroxybutanoate <=> (R)-3-Hydroxy-3-methyl-2-oxopentanoate (R05069, EC 1.1.1.86). Catalysed by ketol-acid reductoisomerase: ilvC.
8) (R)-3-Hydroxy-3-methyl-2-oxopentanoate <=> (R)-2,3-Dihydroxy-3-methylpentanoate. (R)-2,3-Dihydroxy-3-methylpentanoate + NADP+ <=> (R)-3-Hydroxy-3-methyl-2-oxopentanoate + NADPH + H+ (R05068, EC 1.1.1.86). Catalysed by ketol-acid reductoisomerase: ilvC.
9) (R)-2,3-Dihydroxy-3-methylpentanoate => (S)-3-Methyl-2-oxopentanoic acid. (R)-2,3-Dihydroxy-3-methylpentanoate <=> (S)-3-Methyl-2-oxopentanoic acid + H2O (R05070, EC 4.2.1.9). Catalysed by dihydroxy-acid dehydratase: ilvD.
10) (S)-3-Methyl-2-oxopentanoic acid => L-Isoleucine. L-Isoleucine + 2-Oxoglutarate <=> (S)-3-Methyl-2-oxopentanoic acid + L-Glutamate (R02199, EC 2.6.1.42). Catalysed by branched-chain amino acid aminotransferase: HXW90_19730.

## Leucine biosynthesis, 2-oxoisovalerate => 2-oxoisocaproate (module M00432, complete in this genome)
1) 3-Methyl-2-oxobutanoic acid + Acetyl-CoA => alpha-Isopropylmalate. alpha-Isopropylmalate + CoA <=> Acetyl-CoA + 3-Methyl-2-oxobutanoic acid + H2O (R01213, EC 2.3.3.13). Catalysed by 2-isopropylmalate synthase: leuA (HXW90_25800).
2) alpha-Isopropylmalate <=> (2R,3S)-3-Isopropylmalate. alpha-Isopropylmalate <=> 2-Isopropylmaleate + H2O (R03968, EC 4.2.1.33). Catalysed by 3-isopropylmalate/(R)-2-methylmalate dehydratase large subunit: leuC (HXW90_21260); 3-isopropylmalate/(R)-2-methylmalate dehydratase small subunit: leuD (HXW90_21255). Then: (2R,3S)-3-Isopropylmalate <=> 2-Isopropylmaleate + H2O (R04001, EC 4.2.1.33). Catalysed by 3-isopropylmalate/(R)-2-methylmalate dehydratase large subunit: leuC; 3-isopropylmalate/(R)-2-methylmalate dehydratase small subunit: leuD.
3) (2R,3S)-3-Isopropylmalate => 4-Methyl-2-oxopentanoate. (2R,3S)-3-Isopropylmalate + NAD+ <=> (2S)-2-Isopropyl-3-oxosuccinate + NADH + H+ (R04426, EC 1.1.1.85). Catalysed by 3-isopropylmalate dehydrogenase: leuB (HXW90_21245). Then: 4-Methyl-2-oxopentanoate + CO2 <=> (2S)-2-Isopropyl-3-oxosuccinate (R01652). Non-enzymatic.

## Isoleucine biosynthesis, pyruvate => 2-oxobutanoate (module M00535, partly present)
1) Pyruvate => (R)-2-Methylmalate. Reaction R07399. No gene is listed for this step.
2) (R)-2-Methylmalate => 2-Methylmaleate. (R)-2-Methylmalate <=> 2-Methylmaleate + H2O (R03896, EC 4.2.1.35). Catalysed by 3-isopropylmalate/(R)-2-methylmalate dehydratase large subunit: leuC; 3-isopropylmalate/(R)-2-methylmalate dehydratase small subunit: leuD.
3) 2-Methylmaleate => D-erythro-3-Methylmalate. 2-Methylmaleate + H2O <=> D-erythro-3-Methylmalate (R03898, EC 4.2.1.35). Catalysed by 3-isopropylmalate/(R)-2-methylmalate dehydratase large subunit: leuC; 3-isopropylmalate/(R)-2-methylmalate dehydratase small subunit: leuD.
4) D-erythro-3-Methylmalate => 2-Oxobutanoate. 2-Oxobutanoate + CO2 + NADH + H+ <=> D-erythro-3-Methylmalate + NAD+ (R00994, EC 1.1.1.85). Catalysed by 3-isopropylmalate dehydrogenase: leuB.

## Further reactions
L-Threonine => 2-Oxobutanoate. L-Threonine <=> 2-Oxobutanoate + Ammonia (R00996, EC 4.3.1.19). Catalysed by threonine dehydratase: ilvA (HXW90_13610), ilvA (HXW90_29750).
3-Methyl-2-oxobutanoic acid <=> L-Valine. L-Valine + Pyruvate <=> 3-Methyl-2-oxobutanoic acid + L-Alanine (R01215, EC 2.6.1.66). Catalysed by alanine-synthesizing transaminase: HXW90_09370.
3-Methyl-2-oxobutanoic acid => L-Valine. L-Valine + H2O + NAD+ <=> 3-Methyl-2-oxobutanoic acid + Ammonia + NADH + H+ (R01434, EC 1.4.1.9). Catalysed by leucine dehydrogenase: HXW90_05735.
(S)-3-Methyl-2-oxopentanoic acid => L-Isoleucine. L-Isoleucine + NAD+ + H2O <=> (S)-3-Methyl-2-oxopentanoic acid + Ammonia + NADH + H+ (R02196, EC 1.4.1.9). Catalysed by leucine dehydrogenase: HXW90_05735.
L-Leucine <=> 4-Methyl-2-oxopentanoate. L-Leucine + H2O + NAD+ <=> 4-Methyl-2-oxopentanoate + Ammonia + NADH + H+ (R01088, EC 1.4.1.9). Catalysed by leucine dehydrogenase: HXW90_05735.
L-Leucine <=> 4-Methyl-2-oxopentanoate. L-Leucine + 2-Oxoglutarate <=> 4-Methyl-2-oxopentanoate + L-Glutamate (R01090, EC 2.6.1.42). Catalysed by branched-chain amino acid aminotransferase: HXW90_19730.

## Modules complete in this genome
Valine/isoleucine biosynthesis, pyruvate => valine / 2-oxobutanoate => isoleucine (M00019)
Isoleucine biosynthesis, threonine => 2-oxobutanoate => isoleucine (M00570)
Leucine biosynthesis, 2-oxoisovalerate => 2-oxoisocaproate (M00432)
